Metabolic pathways - Sinorhizobium medicae (part 7 of 9)
KEGG pathway smd01100
Organism: Sinorhizobium medicae (Prokaryotes > Bacteria > Alphaproteobacteria > Sinorhizobium)
Derived from the reference map by orthology, which does not show that the pathway is active here.

[Further reactions]
- Mandelonitrile <=> Prunasin. Prunasin + H2O <=> Mandelonitrile + D-Glucose (R02558, EC 3.2.1.21). Catalysed by beta-glucosidase: Smed_2786.
- Prunasin <=> Amygdalin. Prunasin + D-Glucose <=> Amygdalin + H2O (R02985, EC 3.2.1.21). Catalysed by beta-glucosidase: Smed_2786.
- Quercetin <=> Isoquercitrin. Isoquercitrin + H2O <=> Quercetin + beta-D-Glucose (R13065, EC 3.2.1.21). Catalysed by beta-glucosidase: Smed_2786.
- 4-Coumaryl alcohol <=> p-Hydroxyphenyl lignin (R04007, EC 1.11.1.21). Catalysed by catalase-peroxidase: Smed_5331.
- Coniferyl alcohol <=> Guaiacyl lignin (R02596, EC 1.11.1.21). Catalysed by catalase-peroxidase: Smed_5331.
- Sinapyl alcohol <=> Syringyl lignin (R03919, EC 1.11.1.21). Catalysed by catalase-peroxidase: Smed_5331.
- Itaconate <=> Itaconyl-CoA. ATP + Itaconate + CoA <=> ADP + Orthophosphate + Itaconyl-CoA (R02404, EC 6.2.1.5). Catalysed by succinyl-CoA synthetase alpha subunit: Smed_2942; succinyl-CoA synthetase beta subunit: Smed_2943.
- Glycerone phosphate <=> Methylglyoxal. Glycerone phosphate <=> Methylglyoxal + Orthophosphate (R01016, EC 4.2.3.3). Catalysed by methylglyoxal synthase: Smed_3368.
- 2-Deoxy-5-keto-D-gluconic acid 6-phosphate <=> 2-Deoxy-5-keto-D-gluconic acid. 2-Deoxy-5-keto-D-gluconic acid + ATP <=> 2-Deoxy-5-keto-D-gluconic acid 6-phosphate + ADP (R05661, EC 2.7.1.92). Catalysed by 5-dehydro-2-deoxygluconokinase: Smed_3562.
- D-Fructose 6-phosphate <=> D-Fructose 1,6-bisphosphate. Diphosphate + D-Fructose 6-phosphate <=> Orthophosphate + D-Fructose 1,6-bisphosphate (R00764, EC 2.7.1.90). Catalysed by diphosphate-dependent phosphofructokinase: Smed_2106.
- D-Ribulose 5-phosphate <=> D-Ribulose. ATP + D-Ribulose <=> ADP + D-Ribulose 5-phosphate (R01526, EC 2.7.1.47). Catalysed by D-ribulokinase: Smed_2351; D-ribulokinase: Smed_2154.
- GTP <=> GMP. GTP + H2O <=> GMP + Diphosphate (R00426, EC 3.6.1.9). Catalysed by nucleoside triphosphate diphosphatase: Smed_1097.
- GTP <=> Guanosine 3'-diphosphate 5'-triphosphate. ATP + GTP <=> AMP + Guanosine 3'-diphosphate 5'-triphosphate (R00429, EC 2.7.6.5). Catalysed by GTP diphosphokinase / guanosine-3',5'-bis(diphosphate) 3'-diphosphatase: Smed_0677.
- Guanosine 3'-diphosphate 5'-triphosphate <=> Guanosine 3',5'-bis(diphosphate). Guanosine 3'-diphosphate 5'-triphosphate + H2O <=> Guanosine 3',5'-bis(diphosphate) + Orthophosphate (R03409, EC 3.6.1.11, 3.6.1.40). Catalysed by exopolyphosphatase / guanosine-5'-triphosphate,3'-diphosphate pyrophosphatase: Smed_0372, Smed_0796.
- Guanosine 3',5'-bis(diphosphate) <=> GDP. Guanosine 3',5'-bis(diphosphate) + H2O <=> GDP + Diphosphate (R00336, EC 3.1.7.2). Catalysed by GTP diphosphokinase / guanosine-3',5'-bis(diphosphate) 3'-diphosphatase: Smed_0677.
- GDP <=> GTP. GTP + Pyruvate <=> GDP + Phosphoenolpyruvate (R00430, EC 2.7.1.40). Catalysed by pyruvate kinase: Smed_2676.
- GTP <=> 3',5'-Cyclic GMP. GTP <=> 3',5'-Cyclic GMP + Diphosphate (R00434, EC 4.6.1.1). Catalysed by adenylate cyclase: Smed_0057, Smed_0097, Smed_0798, Smed_1763, Smed_2364, Smed_2656, Smed_2756, Smed_2780, Smed_2885, Smed_3462, Smed_3831, Smed_3875, Smed_3993, Smed_4273, Smed_4590, Smed_4896, Smed_5352.
- Guanine <=> GMP. GMP + Diphosphate <=> Guanine + 5-Phospho-alpha-D-ribose 1-diphosphate (R01229, EC 2.4.2.22, 2.4.2.8). Catalysed by hypoxanthine phosphoribosyltransferase: Smed_2541; xanthine phosphoribosyltransferase: Smed_1386.
- Xanthine <=> Xanthosine 5'-phosphate. Xanthosine 5'-phosphate + Diphosphate <=> Xanthine + 5-Phospho-alpha-D-ribose 1-diphosphate (R02142, EC 2.4.2.22, 2.4.2.8). Catalysed by hypoxanthine phosphoribosyltransferase: Smed_2541; xanthine phosphoribosyltransferase: Smed_1386.
- Xanthosine 5'-phosphate <=> Xanthosine. Xanthosine 5'-phosphate + H2O <=> Xanthosine + Orthophosphate (R02719, EC 3.1.3.5). Catalysed by 5'/3'-nucleotidase: Smed_1168; 5'-nucleotidase / UDP-sugar diphosphatase: Smed_2690.
- Xanthosine <=> Xanthine. Xanthosine + Orthophosphate <=> Xanthine + alpha-D-Ribose 1-phosphate (R02297, EC 2.4.2.1). Catalysed by purine-nucleoside phosphorylase: Smed_3341.
- dGTP <=> dGMP. dGTP + H2O <=> dGMP + Diphosphate (R01855, EC 3.6.1.-). Catalysed by XTP/dITP diphosphohydrolase: Smed_0008.
- dGTP <=> Deoxyguanosine. dGTP + H2O <=> Deoxyguanosine + Triphosphate (R01856, EC 3.1.5.1). Catalysed by dGTPase: Smed_1157.
- Deoxyguanosine <=> dGMP. dGMP + H2O <=> Deoxyguanosine + Orthophosphate (R01968, EC 3.1.3.5, 3.1.3.89). Catalysed by 5'/3'-nucleotidase: Smed_1168; 5'-nucleotidase: Smed_0705; 5'-nucleotidase / UDP-sugar diphosphatase: Smed_2690.
- Deoxyguanosine <=> Guanine. Deoxyguanosine + Orthophosphate <=> Guanine + 2-Deoxy-D-ribose 1-phosphate (R01969, EC 2.4.2.1). Catalysed by purine-nucleoside phosphorylase: Smed_3341.
- Dihydrofolate <=> Folate. Dihydrofolate + NAD+ <=> Folate + NADH + H+ (R02235, EC 1.5.1.3). Catalysed by dihydrofolate reductase: Smed_2019.
- Folate <=> Tetrahydrofolate. Tetrahydrofolate + 2 NAD+ <=> Folate + 2 NADH + 2 H+ (R00937, EC 1.5.1.3). Catalysed by dihydrofolate reductase: Smed_2019.
- Tetrahydrofolate <=> 10-Formyltetrahydrofolate. 10-Formyltetrahydrofolate + H2O <=> Formate + Tetrahydrofolate (R00944, EC 3.5.1.10). Catalysed by formyltetrahydrofolate deformylase: Smed_2094, Smed_2830, Smed_3310, Smed_6004.
- Folinic acid <=> 5,10-Methenyltetrahydrofolate. ATP + Folinic acid + H+ <=> ADP + Orthophosphate + 5,10-Methenyltetrahydrofolate (R02301, EC 6.3.3.2). Catalysed by 5-formyltetrahydrofolate cyclo-ligase: Smed_2646, Smed_5372.
- Tetrahydrofolate <=> 10-Formyltetrahydrofolate. L-Methionyl-tRNA + 10-Formyltetrahydrofolate <=> Tetrahydrofolate + N-Formylmethionyl-tRNA (R03940, EC 2.1.2.9). Catalysed by methionyl-tRNA formyltransferase: Smed_0055.
- Tetrahydrofolate <=> 5,10-Methenyltetrahydrofolate. 5'-Phosphoribosylglycinamide + 5,10-Methenyltetrahydrofolate + H2O <=> 5'-Phosphoribosyl-N-formylglycinamide + Tetrahydrofolate (R04326, EC 2.1.2.2). Catalysed by phosphoribosylglycinamide formyltransferase 1: Smed_0791.
- Folate <=> Tetrahydrofolate. Tetrahydrofolate + 2 NADP+ <=> Folate + 2 NADPH + 2 H+ (R00940, EC 1.5.1.3). Catalysed by dihydrofolate reductase: Smed_2019.
- Dihydrofolate <=> Folate. Dihydrofolate + NADP+ <=> Folate + NADPH + H+ (R02236, EC 1.5.1.3). Catalysed by dihydrofolate reductase: Smed_2019.
- L-Methionine <=> Methanethiol. O-Acetyl-L-homoserine + Methanethiol <=> L-Methionine + Acetate (R00651, EC 2.5.1.49). Catalysed by O-acetylhomoserine (thiol)-lyase: Smed_0867.
- Thiosulfate <=> Sulfite. Thiosulfate + Cyanide ion <=> Sulfite + Thiocyanate (R01931, EC 2.8.1.1). Catalysed by thiosulfate/3-mercaptopyruvate sulfurtransferase: Smed_1365, Smed_5900.
- AMP <=> Adenine. AMP + H2O <=> Adenine + D-Ribose 5-phosphate (R00182, EC 3.2.2.4). Catalysed by AMP nucleosidase: Smed_0658.
- Adenosine <=> Adenine. Adenosine + Orthophosphate <=> Adenine + alpha-D-Ribose 1-phosphate (R01561, EC 2.4.2.1). Catalysed by purine-nucleoside phosphorylase: Smed_3341; purine-nucleoside/S-methyl-5'-thioadenosine phosphorylase / adenosine deaminase: Smed_2254.
- AMP <=> Adenine. AMP + Diphosphate <=> Adenine + 5-Phospho-alpha-D-ribose 1-diphosphate (R00190, EC 2.4.2.7). Catalysed by adenine phosphoribosyltransferase: Smed_2270.
- ATP <=> AMP. ATP + H2O <=> AMP + Diphosphate (R00087, EC 3.6.1.9). Catalysed by nucleoside triphosphate diphosphatase: Smed_1097.
- ATP <=> 3',5'-Cyclic AMP. ATP <=> 3',5'-Cyclic AMP + Diphosphate (R00089, EC 4.6.1.1). Catalysed by adenylate cyclase: Smed_0057, Smed_0097, Smed_0798, Smed_1763, Smed_2364, Smed_2656, Smed_2756, Smed_2780, Smed_2885, Smed_3462, Smed_3831, Smed_3875, Smed_3993, Smed_4273, Smed_4590, Smed_4896, Smed_5352.
- 3',5'-Cyclic AMP <=> AMP. 3',5'-Cyclic AMP + H2O <=> AMP (R00191, EC 3.1.4.53). Catalysed by 3',5'-cyclic-AMP phosphodiesterase: Smed_0094.
- dATP <=> dADP. dATP + Pyruvate <=> dADP + Phosphoenolpyruvate (R01138, EC 2.7.1.40). Catalysed by pyruvate kinase: Smed_2676.
- dADP <=> dAMP. ATP + dAMP <=> ADP + dADP (R01547, EC 2.7.4.3). Catalysed by adenylate kinase: Smed_1007.
- dAMP <=> Deoxyadenosine. dAMP + H2O <=> Deoxyadenosine + Orthophosphate (R02088, EC 3.1.3.5, 3.1.3.89). Catalysed by 5'/3'-nucleotidase: Smed_1168; 5'-nucleotidase: Smed_0705; 5'-nucleotidase / UDP-sugar diphosphatase: Smed_2690.
- Deoxyadenosine <=> Deoxyinosine. Deoxyadenosine + H2O <=> Deoxyinosine + Ammonia (R02556, EC 3.5.4.4). Catalysed by adenosine deaminase: Smed_3344.
- Deoxyadenosine <=> Adenine. Deoxyadenosine + Orthophosphate <=> Adenine + 2-Deoxy-D-ribose 1-phosphate (R02557, EC 2.4.2.1). Catalysed by purine-nucleoside phosphorylase: Smed_3341.
- Sulfite <=> Sulfate. Sulfite + Oxygen + H2O <=> Sulfate + Hydrogen peroxide (R00533, EC 1.8.3.1). Catalysed by sulfite oxidase: Smed_2728.
- Methanesulfonic acid <=> Sulfite. Methanesulfonic acid + Reduced FMN + Oxygen <=> FMN + Sulfite + H2O + Formaldehyde (R10206, EC 1.14.14.34, 1.14.14.5). Catalysed by FMN reductase: Smed_4212.
- L-Methionine <=> Methanethiol. L-Methionine + H2O <=> Methanethiol + Ammonia + 2-Oxobutanoate (R00654, EC 4.4.1.11). Catalysed by methionine-gamma-lyase: Smed_2201, Smed_4014.
- Cob(II)yrinate a,c diamide <=> Cob(I)yrinate a,c diamide. 2 Cob(II)yrinate a,c diamide + Reduced FMN <=> 2 Cob(I)yrinate a,c diamide + FMN + 2 H+ (R05218, EC 1.16.8.-). Catalysed by cob(II)yrinic acid a,c-diamide reductase: Smed_1486.
- Cob(I)yrinate a,c diamide <=> Adenosyl cobyrinate a,c diamide. Cob(I)yrinate a,c diamide + ATP <=> Adenosyl cobyrinate a,c diamide + Triphosphate (R05220, EC 2.5.1.17). Catalysed by cob(I)alamin adenosyltransferase: Smed_2530; cob(I)alamin adenosyltransferase: Smed_1758.
- 1-(5'-Phosphoribosyl)-5-amino-4-imidazolecarboxamide <=> 5-Amino-4-imidazolecarboxyamide. 1-(5'-Phosphoribosyl)-5-amino-4-imidazolecarboxamide + Diphosphate <=> 5-Amino-4-imidazolecarboxyamide + 5-Phospho-alpha-D-ribose 1-diphosphate (R04378, EC 2.4.2.7). Catalysed by adenine phosphoribosyltransferase: Smed_2270.
- Hypoxanthine <=> Adenine. Adenine + H2O <=> Hypoxanthine + Ammonia (R01244, EC 3.5.4.2). Catalysed by adenine deaminase: Smed_2318, Smed_4610, Smed_5275, Smed_5277.
- Hypoxanthine <=> Deoxyinosine. Deoxyinosine + Orthophosphate <=> Hypoxanthine + 2-Deoxy-D-ribose 1-phosphate (R02748, EC 2.4.2.1). Catalysed by purine-nucleoside phosphorylase: Smed_3341.
- IMP <=> Hypoxanthine. IMP + Diphosphate <=> Hypoxanthine + 5-Phospho-alpha-D-ribose 1-diphosphate (R01132, EC 2.4.2.8). Catalysed by hypoxanthine phosphoribosyltransferase: Smed_2541.
- Dimethylallyl diphosphate <=> tRNA containing 6-isopentenyladenosine. Dimethylallyl diphosphate + tRNA adenine <=> Diphosphate + tRNA containing 6-isopentenyladenosine (R01122, EC 2.5.1.75). Catalysed by tRNA dimethylallyltransferase: Smed_2011.
- 3-Methyl-2-oxobutanoic acid <=> [Dihydrolipoyllysine-residue (2-methylpropanoyl)transferase] S-(2-methylpropanoyl)dihydrolipoyllysine. 3-Methyl-2-oxobutanoic acid + Enzyme N6-(lipoyl)lysine <=> [Dihydrolipoyllysine-residue (2-methylpropanoyl)transferase] S-(2-methylpropanoyl)dihydrolipoyllysine + CO2 (R01701, EC 1.2.4.4). Catalysed by 2-oxoisovalerate dehydrogenase E1 component subunit alpha: Smed_2826; 2-oxoisovalerate dehydrogenase E1 component subunit beta: Smed_2827; 2-oxoisovalerate dehydrogenase E1 component: Smed_4110.
- 2-Oxobutanoate <=> 2-(alpha-Hydroxypropyl)thiamine diphosphate. 2-Oxobutanoate + Thiamin diphosphate <=> 2-(alpha-Hydroxypropyl)thiamine diphosphate + CO2 (R10996, EC 1.2.4.4). Catalysed by 2-oxoisovalerate dehydrogenase E1 component subunit alpha: Smed_2826; 2-oxoisovalerate dehydrogenase E1 component subunit beta: Smed_2827; 2-oxoisovalerate dehydrogenase E1 component: Smed_4110.
- 2-(alpha-Hydroxypropyl)thiamine diphosphate <=> Enzyme N6-(S-propyldihydrolipoyl)lysine. 2-(alpha-Hydroxypropyl)thiamine diphosphate + Enzyme N6-(lipoyl)lysine <=> Enzyme N6-(S-propyldihydrolipoyl)lysine + Thiamin diphosphate (R10997, EC 1.2.4.4). Catalysed by 2-oxoisovalerate dehydrogenase E1 component subunit alpha: Smed_2826; 2-oxoisovalerate dehydrogenase E1 component subunit beta: Smed_2827; 2-oxoisovalerate dehydrogenase E1 component: Smed_4110.
- (S)-3-Methyl-2-oxopentanoic acid <=> [Dihydrolipoyllysine-residue (2-methylpropanoyl)transferase] S-(2-methylbutanoyl)dihydrolipoyllysine. (S)-3-Methyl-2-oxopentanoic acid + Enzyme N6-(lipoyl)lysine <=> [Dihydrolipoyllysine-residue (2-methylpropanoyl)transferase] S-(2-methylbutanoyl)dihydrolipoyllysine + CO2 (R04225, EC 1.2.4.4). Catalysed by 2-oxoisovalerate dehydrogenase E1 component subunit alpha: Smed_2826; 2-oxoisovalerate dehydrogenase E1 component subunit beta: Smed_2827; 2-oxoisovalerate dehydrogenase E1 component: Smed_4110.
- (S)-2-Methylbutanoyl-CoA <=> [Dihydrolipoyllysine-residue (2-methylpropanoyl)transferase] S-(2-methylbutanoyl)dihydrolipoyllysine. (S)-2-Methylbutanoyl-CoA + Enzyme N6-(dihydrolipoyl)lysine <=> CoA + [Dihydrolipoyllysine-residue (2-methylpropanoyl)transferase] S-(2-methylbutanoyl)dihydrolipoyllysine (R03174, EC 2.3.1.168). Catalysed by 2-oxoisovalerate dehydrogenase E2 component (dihydrolipoyl transacylase): Smed_2828.
- alpha-D-Glucose <=> D-Fructose (R00878, EC 5.3.1.5). Catalysed by xylose isomerase: Smed_2789.
- D-Fructose <=> D-Fructose 6-phosphate. ATP + D-Fructose <=> ADP + D-Fructose 6-phosphate (R00760, EC 2.7.1.4). Catalysed by fructokinase: Smed_0108, Smed_2873.
- D-Fructose 1-phosphate <=> Glycerone phosphate. D-Fructose 1-phosphate <=> Glycerone phosphate + D-Glyceraldehyde (R02568, EC 4.1.2.13). Catalysed by fructose-bisphosphate aldolase, class I: Smed_2654; fructose-bisphosphate aldolase, class II: Smed_3923, Smed_4683.
- D-Mannose <=> D-Mannose 6-phosphate. Protein N(pi)-phospho-L-histidine + D-Mannose <=> Protein histidine + D-Mannose 6-phosphate (R02630, EC 2.7.1.191). Catalysed by mannose PTS system EIIA component: Smed_3249.
- alpha-D-Glucose <=> beta-D-Glucose (R01602, EC 5.1.3.3). Catalysed by aldose 1-epimerase: Smed_3031, Smed_5831.
- beta-D-Glucose <=> beta-D-Glucose 6-phosphate. ATP + beta-D-Glucose <=> ADP + beta-D-Glucose 6-phosphate (R01600, EC 2.7.1.2). Catalysed by glucokinase: Smed_3369.
- alpha-D-Glucose <=> Dextrin. Dextrin + H2O <=> D-Glucose + Dextrin (R01791, EC 3.2.1.3). Catalysed by glucoamylase: Smed_5985.
- CTP <=> CMP. CTP + H2O <=> CMP + Diphosphate (R00515, EC 3.6.1.9, 3.6.1.-). Catalysed by nucleoside triphosphate diphosphatase: Smed_1097; nucleoside triphosphate pyrophosphatase: Smed_0212, Smed_3210.
- CMP <=> Cytidine. CMP + H2O <=> Cytidine + Orthophosphate (R00511, EC 3.1.3.5). Catalysed by 5'/3'-nucleotidase: Smed_1168; 5'-nucleotidase / UDP-sugar diphosphatase: Smed_2690.
- Cytidine <=> Uridine. Cytidine + H2O <=> Uridine + Ammonia (R01878, EC 3.5.4.5). Catalysed by cytidine deaminase: Smed_3340.
- Uracil <=> Cytosine. Cytosine + H2O <=> Uracil + Ammonia (R00974, EC 3.5.4.1). Catalysed by cytosine/creatinine deaminase: Smed_4007, Smed_5333.
- Uracil <=> Pseudouridine 5'-phosphate. Uracil + D-Ribose 5-phosphate <=> Pseudouridine 5'-phosphate + H2O (R01055, EC 4.2.1.70). Catalysed by pseudouridylate synthase: Smed_1524.
- CDP <=> CMP. ATP + CMP <=> ADP + CDP (R00512, EC 2.7.4.25). Catalysed by CMP/dCMP kinase: Smed_3457.
- dCTP <=> dUTP. dCTP + H2O <=> dUTP + Ammonia (R02325, EC 3.5.4.13). Catalysed by dCTP deaminase: Smed_0134.
- dUDP <=> dUMP. ATP + dUMP <=> ADP + dUDP (R02098, EC 2.7.4.9). Catalysed by dTMP kinase: Smed_1292.
- L-Lysine <=> (3S)-3,6-Diaminohexanoate (R00461, EC 5.4.3.2). Catalysed by lysine 2,3-aminomutase: Smed_3476.
- D-Lysine <=> 6-Amino-2-oxohexanoate. D-Lysine + 2-Oxo acid <=> 6-Amino-2-oxohexanoate + D-Amino acid (R02851, EC 2.6.1.21). Catalysed by D-alanine transaminase: Smed_1094, Smed_5171.
- D-Serine <=> Pyruvate. D-Serine <=> Pyruvate + Ammonia (R00221, EC 4.3.1.18). Catalysed by D-serine dehydratase: Smed_2092.
- L-Serine <=> Dehydroalanine. L-Serine <=> Dehydroalanine + H2O (R00590, EC 4.3.1.17). Catalysed by L-serine dehydratase: Smed_1037.
- L-Serine <=> 5,10-Methylenetetrahydromethanopterin. L-Serine + 5,6,7,8-Tetrahydromethanopterin <=> 5,10-Methylenetetrahydromethanopterin + Glycine + H2O (R09099, EC 2.1.2.1). Catalysed by glycine hydroxymethyltransferase: Smed_0816, Smed_2096.
- D-Glycerate <=> 2-Hydroxy-3-oxopropanoate. D-Glycerate + NAD+ <=> 2-Hydroxy-3-oxopropanoate + NADH + H+ (R01745, EC 1.1.1.60). Catalysed by 2-hydroxy-3-oxopropionate reductase: Smed_2487, Smed_4310, Smed_5561.
- D-Glycerate <=> 2-Hydroxy-3-oxopropanoate. D-Glycerate + NADP+ <=> 2-Hydroxy-3-oxopropanoate + NADPH + H+ (R01747, EC 1.1.1.60). Catalysed by 2-hydroxy-3-oxopropionate reductase: Smed_2487, Smed_4310, Smed_5561.
- N-Acetyl-D-glucosamine <=> N-Acetyl-alpha-D-glucosamine 1-phosphate. N-Acetyl-D-glucosamine + ATP <=> N-Acetyl-alpha-D-glucosamine 1-phosphate + ADP (R08968, EC 2.7.1.162, 2.7.1.-). Catalysed by N-acetylmuramate 1-kinase: Smed_3245.
- Chitobiose <=> N-Acetyl-D-glucosamine. Chitobiose + H2O <=> 2 N-Acetyl-D-glucosamine (R00022, EC 3.2.1.52). Catalysed by beta-N-acetylhexosaminidase: Smed_1160; hexosaminidase: Smed_4653.
- Uroporphyrinogen I <=> Coproporphyrinogen I. Uroporphyrinogen I <=> Coproporphyrinogen I + 4 CO2 (R04972, EC 4.1.1.37). Catalysed by uroporphyrinogen decarboxylase: Smed_3208.
- Heme <=> Heme O. Heme + H2O + trans,trans-Farnesyl diphosphate <=> Heme O + Diphosphate (R07411, EC 2.5.1.141). Catalysed by heme o synthase: Smed_0520.
- Heme O <=> Heme A. Heme O + H2O + 2 Acceptor <=> Heme A + 2 Reduced acceptor (R07412, EC 1.17.99.9). Catalysed by heme a synthase: Smed_0858.
- Hydroxyproline <=> L-1-Pyrroline-3-hydroxy-5-carboxylate. Hydroxyproline + NAD+ <=> L-1-Pyrroline-3-hydroxy-5-carboxylate + NADH + H+ (R03291, EC 1.5.1.2). Catalysed by pyrroline-5-carboxylate reductase: Smed_2249, Smed_4127, Smed_5474.
- Hydroxyproline <=> L-1-Pyrroline-3-hydroxy-5-carboxylate. Hydroxyproline + NADP+ <=> L-1-Pyrroline-3-hydroxy-5-carboxylate + NADPH + H+ (R03293, EC 1.5.1.2). Catalysed by pyrroline-5-carboxylate reductase: Smed_2249, Smed_4127, Smed_5474.
- alpha-D-Ribose 1-phosphate <=> D-Ribose 5-phosphate (R01057, EC 5.4.2.2, 5.4.2.7). Catalysed by phosphoglucomutase: Smed_2743; phosphopentomutase: Smed_3345.
- UMP <=> UTP. UTP + H2O <=> UMP + Diphosphate (R00662, EC 3.6.1.9, 3.6.1.-). Catalysed by nucleoside triphosphate diphosphatase: Smed_1097; nucleoside triphosphate pyrophosphatase: Smed_0212, Smed_3210.
- UMP <=> Uridine. UMP + H2O <=> Uridine + Orthophosphate (R00963, EC 3.1.3.5). Catalysed by 5'/3'-nucleotidase: Smed_1168; 5'-nucleotidase / UDP-sugar diphosphatase: Smed_2690.
- UMP <=> Uracil. UMP + Diphosphate <=> Uracil + 5-Phospho-alpha-D-ribose 1-diphosphate (R00966, EC 2.4.2.9). Catalysed by uracil phosphoribosyltransferase: Smed_3343.
- Thiamin diphosphate <=> Thiamin triphosphate. Thiamin diphosphate + ADP <=> Thiamin triphosphate + AMP (R11319, EC 2.7.4.3). Catalysed by adenylate kinase: Smed_1007.
- Inositol 1-phosphate <=> myo-Inositol. Inositol 1-phosphate + H2O <=> myo-Inositol + Orthophosphate (R01185, EC 3.1.3.25). Catalysed by myo-inositol-1(or 4)-monophosphatase: Smed_0422, Smed_2665, Smed_3755, Smed_3959, Smed_3968.
- myo-Inositol <=> 2,4,6/3,5-Pentahydroxycyclohexanone. myo-Inositol + NAD+ <=> 2,4,6/3,5-Pentahydroxycyclohexanone + NADH + H+ (R01183, EC 1.1.1.18). Catalysed by myo-inositol 2-dehydrogenase / D-chiro-inositol 1-dehydrogenase: Smed_0190, Smed_4469.
- 2,4,6/3,5-Pentahydroxycyclohexanone <=> 3D-3,5/4-Trihydroxycyclohexane-1,2-dione. 2,4,6/3,5-Pentahydroxycyclohexanone <=> 3D-3,5/4-Trihydroxycyclohexane-1,2-dione + H2O (R02782, EC 4.2.1.44). Catalysed by inosose dehydratase: Smed_3560, Smed_5989.
- 3D-3,5/4-Trihydroxycyclohexane-1,2-dione <=> 5-Deoxy-D-glucuronate. 3D-3,5/4-Trihydroxycyclohexane-1,2-dione + H2O <=> 5-Deoxy-D-glucuronate (R08603, EC 3.7.1.22). Catalysed by 3D-(3,5/4)-trihydroxycyclohexane-1,2-dione acylhydrolase (decyclizing): Smed_3561.
- 5-Deoxy-D-glucuronate <=> 2-Deoxy-5-keto-D-gluconic acid (R08503, EC 5.3.1.30). Catalysed by 5-deoxy-glucuronate isomerase: Smed_3559.
- Menaquinone <=> Menaquinol. Menaquinone + H+ + NADH <=> Menaquinol + NAD+ (R02964, EC 1.6.5.2). Catalysed by NAD(P)H dehydrogenase (quinone): Smed_3499; NAD(P)H dehydrogenase (quinone): Smed_1384, Smed_5226, Smed_5291; NAD(P)H dehydrogenase (quinone): Smed_1972.
- 4-Hydroxybenzoate <=> 3,4-Dihydroxybenzoate. 4-Hydroxybenzoate + Oxygen + NADPH + H+ <=> 3,4-Dihydroxybenzoate + NADP+ + H2O (R01298, EC 1.14.13.2). Catalysed by p-hydroxybenzoate 3-monooxygenase: Smed_4202.
- 2-Polyprenyl-6-methoxyphenol <=> 2-Polyprenyl-6-methoxy-1,4-benzoquinone. 2-Polyprenyl-6-methoxyphenol + Oxygen <=> 2-Polyprenyl-6-methoxy-1,4-benzoquinone + H2O (R08773, EC 1.14.13.-). Catalysed by 2-octaprenyl-6-methoxyphenol hydroxylase: Smed_1421, Smed_3048.
- 2-Polyprenyl-6-methoxy-1,4-benzoquinone <=> 2-Polyprenyl-3-methyl-6-methoxy-1,4-benzoquinone. 2-Polyprenyl-6-methoxy-1,4-benzoquinone + S-Adenosyl-L-methionine <=> 2-Polyprenyl-3-methyl-6-methoxy-1,4-benzoquinone + S-Adenosyl-L-homocysteine (R08774). Catalysed by demethylmenaquinone methyltransferase / 2-methoxy-6-polyprenyl-1,4-benzoquinol methylase: Smed_3572.
- Links Ubiquinol and Ubiquinone. 2 Ubiquinol + Oxygen + 4 H+ <=> 2 Ubiquinone + 2 H2O + 4 H+ (R11325, EC 7.1.1.7). Catalysed by cytochrome bd ubiquinol oxidase subunit I: Smed_0171; cytochrome bd ubiquinol oxidase subunit II: Smed_0170.
- Links Ubiquinol and Ubiquinone. 2 Ubiquinol + Oxygen + 8 H+ <=> 2 Ubiquinone + 2 H2O + 8 H+ (R11335, EC 7.1.1.3). Catalysed by cytochrome o ubiquinol oxidase subunit II: Smed_4372; cytochrome o ubiquinol oxidase subunit I: Smed_4371.
- Carboxynorspermidine <=> Norspermidine. Carboxynorspermidine <=> Norspermidine + CO2 (R09082, EC 4.1.1.96). Catalysed by carboxynorspermidine decarboxylase: Smed_4156.
- meso-2,6-Diaminoheptanedioate <=> UDP-N-acetylmuramoyl-L-alanyl-gamma-D-glutamyl-meso-2,6-diaminopimelate. ATP + UDP-N-acetylmuramoyl-L-alanyl-D-glutamate + meso-2,6-Diaminoheptanedioate <=> ADP + Orthophosphate + UDP-N-acetylmuramoyl-L-alanyl-gamma-D-glutamyl-meso-2,6-diaminopimelate (R02788, EC 6.3.2.13). Catalysed by UDP-N-acetylmuramoyl-L-alanyl-D-glutamate--2,6-diaminopimelate ligase: Smed_2087.
- UDP-N-acetylmuramoyl-L-alanyl-gamma-D-glutamyl-meso-2,6-diaminopimelate <=> UDP-N-acetylmuramoyl-L-alanyl-D-glutamyl-6-carboxy-L-lysyl-D-alanyl-D-alanine. ATP + UDP-N-acetylmuramoyl-L-alanyl-gamma-D-glutamyl-meso-2,6-diaminopimelate + D-Alanyl-D-alanine <=> ADP + Orthophosphate + UDP-N-acetylmuramoyl-L-alanyl-D-glutamyl-6-carboxy-L-lysyl-D-alanyl-D-alanine (R04617, EC 6.3.2.10). Catalysed by UDP-N-acetylmuramoyl-tripeptide--D-alanyl-D-alanine ligase: Smed_2086.
- UDP-N-acetylmuramoyl-L-alanyl-D-glutamyl-6-carboxy-L-lysyl-D-alanyl-D-alanine <=> Undecaprenyl-diphospho-N-acetylmuramoyl-L-alanyl-D-glutamyl-meso-2,6-diaminopimeloyl-D-alanyl-D-alanine. UDP-N-acetylmuramoyl-L-alanyl-D-glutamyl-6-carboxy-L-lysyl-D-alanyl-D-alanine + di-trans,poly-cis-Undecaprenyl phosphate <=> UMP + Undecaprenyl-diphospho-N-acetylmuramoyl-L-alanyl-D-glutamyl-meso-2,6-diaminopimeloyl-D-alanyl-D-alanine (R05630, EC 2.7.8.13). Catalysed by phospho-N-acetylmuramoyl-pentapeptide-transferase: Smed_2085.
- Undecaprenyl-diphospho-N-acetylmuramoyl-L-alanyl-D-glutamyl-meso-2,6-diaminopimeloyl-D-alanyl-D-alanine <=> Undecaprenyl-diphospho-N-acetylmuramoyl-(N-acetylglucosamine)-L-alanyl-D-glutamyl-meso-2,6-diaminopimeloyl-D-alanyl-D-alanine. Undecaprenyl-diphospho-N-acetylmuramoyl-L-alanyl-D-glutamyl-meso-2,6-diaminopimeloyl-D-alanyl-D-alanine + UDP-N-acetyl-alpha-D-glucosamine <=> Undecaprenyl-diphospho-N-acetylmuramoyl-(N-acetylglucosamine)-L-alanyl-D-glutamyl-meso-2,6-diaminopimeloyl-D-alanyl-D-alanine + UDP (R05032, EC 2.4.1.227). Catalysed by UDP-N-acetylglucosamine--N-acetylmuramyl-(pentapeptide) pyrophosphoryl-undecaprenol N-acetylglucosamine transferase: Smed_2082.
- UDP-glucose <=> D-Glucose 1-phosphate. UDP-glucose + H2O <=> UMP + D-Glucose 1-phosphate (R00287, EC 3.6.1.9). Catalysed by nucleoside triphosphate diphosphatase: Smed_1097.
- Sucrose <=> D-Glucose + D-Fructose. Sucrose + H2O <=> D-Fructose + D-Glucose (R00801, EC 3.2.1.20). Catalysed by alpha-glucosidase: Smed_0295, Smed_2320.
- UDP-glucose <=> alpha,alpha'-Trehalose 6-phosphate. UDP-glucose + alpha-D-Glucose 6-phosphate <=> UDP + alpha,alpha'-Trehalose 6-phosphate (R02737, EC 2.4.1.15). Catalysed by trehalose 6-phosphate synthase: Smed_5911.
- alpha,alpha'-Trehalose 6-phosphate <=> alpha,alpha-Trehalose. alpha,alpha'-Trehalose 6-phosphate + H2O <=> alpha,alpha-Trehalose + Orthophosphate (R02778, EC 3.1.3.12). Catalysed by trehalose 6-phosphate phosphatase: Smed_5910.
- UDP-glucose <=> Cellulose. UDP-glucose + Cellulose <=> UDP + Cellulose (R02889, EC 2.4.1.12). Catalysed by cellulose synthase (UDP-forming): Smed_5208.
- Cellobiose <=> D-Glucose. Cellobiose + H2O <=> 2 D-Glucose (R00306, EC 3.2.1.21). Catalysed by beta-glucosidase: Smed_2786.
- Cellodextrin <=> Cellobiose. Cellodextrin + (n-2) H2O <=> (n-2) D-Glucose + Cellobiose (R02887, EC 3.2.1.21). Catalysed by beta-glucosidase: Smed_2786.
- beta-D-Glucoside <=> D-Glucose. beta-D-Glucoside + H2O <=> D-Glucose + ROH (R03527, EC 3.2.1.21). Catalysed by beta-glucosidase: Smed_2786.
- D-Glucuronolactone <=> D-Glucarate. D-Glucuronolactone + NAD+ + 2 H2O <=> D-Glucarate + NADH + H+ (R02957, EC 1.2.1.3). Catalysed by aldehyde dehydrogenase (NAD+): Smed_2414, Smed_4632, Smed_5602, Smed_5721.
- D-Glucarate <=> 5-Dehydro-4-deoxy-D-glucarate. D-Glucarate <=> 5-Dehydro-4-deoxy-D-glucarate + H2O (R02752, EC 4.2.1.40). Catalysed by glucarate dehydratase: Smed_5845.
- 5-Dehydro-4-deoxy-D-glucarate <=> 2,5-Dioxopentanoate. 5-Dehydro-4-deoxy-D-glucarate <=> 2,5-Dioxopentanoate + H2O + CO2 (R02279, EC 4.2.1.41). Catalysed by 5-dehydro-4-deoxyglucarate dehydratase: Smed_5081.
- 2,5-Dioxopentanoate <=> 2-Oxoglutarate. 2,5-Dioxopentanoate + NAD+ + H2O <=> 2-Oxoglutarate + NADH + H+ (R11768, EC 1.2.1.-). Catalysed by alpha-ketoglutaric semialdehyde dehydrogenase: Smed_4477, Smed_6141.
- D-Glucarate <=> 2-Dehydro-3-deoxy-D-glucarate. D-Glucarate <=> 2-Dehydro-3-deoxy-D-glucarate + H2O (R08056, EC 4.2.1.40). Catalysed by glucarate dehydratase: Smed_5845.
- 3-Dehydro-L-gulonate <=> 3-Dehydro-L-gulonate 6-phosphate. 3-Dehydro-L-gulonate + ATP <=> 3-Dehydro-L-gulonate 6-phosphate + ADP (R07127, EC 2.7.1.53). Catalysed by L-xylulokinase: Smed_3610.
- L-Xylulose <=> L-Xylulose 5-phosphate. ATP + L-Xylulose <=> ADP + L-Xylulose 5-phosphate (R01901, EC 2.7.1.53). Catalysed by L-xylulokinase: Smed_3610.
- L-Arabinonate <=> 2-Dehydro-3-deoxy-L-arabinonate. L-Arabinonate <=> 2-Dehydro-3-deoxy-L-arabinonate + H2O (R02522, EC 4.2.1.25). Catalysed by L-arabonate dehydrase: Smed_4478.
- O-Succinyl-L-homoserine <=> L-Homocysteine. O-Succinyl-L-homoserine + Hydrogen sulfide <=> L-Homocysteine + Succinate (R01288, EC 2.5.1.-). Catalysed by O-succinylhomoserine sulfhydrylase: Smed_0133.
- Indolepyruvate <=> Indole-3-acetaldehyde. Indolepyruvate <=> Indole-3-acetaldehyde + CO2 (R01974, EC 4.1.1.74). Catalysed by indolepyruvate decarboxylase: Smed_5992, Smed_6051.
- Indole-3-acetaldehyde <=> Indole-3-acetate. Indole-3-acetaldehyde + NAD+ + H2O <=> Indole-3-acetate + NADH + H+ (R02678, EC 1.2.1.3). Catalysed by aldehyde dehydrogenase (NAD+): Smed_2414, Smed_4632, Smed_5602, Smed_5721.
- (Indol-3-yl)acetamide <=> Indole-3-acetate. (Indol-3-yl)acetamide + H2O <=> Indole-3-acetate + Ammonia (R03096, EC 3.5.1.4). Catalysed by amidase: Smed_5068, Smed_5337.
- (Indol-3-yl)acetamide <=> 3-Indoleacetonitrile. (Indol-3-yl)acetamide <=> 3-Indoleacetonitrile + H2O (R04020, EC 4.2.1.84). Catalysed by nitrile hydratase subunit alpha: Smed_2001; nitrile hydratase subunit beta: Smed_2000.
- 3-Oxoadipyl-CoA <=> 3-Oxoadipate. Succinyl-CoA + 3-Oxoadipate <=> Succinate + 3-Oxoadipyl-CoA (R02990, EC 2.8.3.6). Catalysed by 3-oxoadipate CoA-transferase, alpha subunit: Smed_5092; 3-oxoadipate CoA-transferase, beta subunit: Smed_5093.
- Formylanthranilate <=> Anthranilate. Formylanthranilate + H2O <=> Formate + Anthranilate (R00988, EC 3.5.1.9). Catalysed by arylformamidase: Smed_5258.
- 3-Hydroxyanthranilate <=> Cinnavalininate. 2 3-Hydroxyanthranilate + 4 Oxygen <=> Cinnavalininate + 2 Superoxide + 2 Hydrogen peroxide + 2 H+ (R02670, EC 1.11.1.21, 1.11.1.6). Catalysed by catalase: Smed_0383, Smed_4123; catalase-peroxidase: Smed_5331.
- Nicotinate D-ribonucleotide <=> Nicotinate. Nicotinate D-ribonucleotide + Diphosphate + ADP + Orthophosphate <=> Nicotinate + 5-Phospho-alpha-D-ribose 1-diphosphate + ATP + H2O + H+ (R01724, EC 6.3.4.21). Catalysed by nicotinate phosphoribosyltransferase: Smed_0200.
- Nicotinate <=> Nicotinamide. Nicotinamide + H2O <=> Nicotinate + Ammonia (R01268, EC 3.5.1.19). Catalysed by nicotinamidase/pyrazinamidase: Smed_0199.
- Nicotinate D-ribonucleotide <=> Deamino-NAD+. Deamino-NAD+ + H2O <=> AMP + Nicotinate D-ribonucleotide (R03004, EC 3.6.1.22, 3.6.1.9). Catalysed by NAD+ diphosphatase: Smed_3430; nucleoside triphosphate diphosphatase: Smed_1097.
- Nicotinate D-ribonucleotide <=> Nicotinate D-ribonucleoside. Nicotinate D-ribonucleotide + H2O <=> Nicotinate D-ribonucleoside + Orthophosphate (R03346, EC 3.1.3.5). Catalysed by 5'/3'-nucleotidase: Smed_1168; 5'-nucleotidase / UDP-sugar diphosphatase: Smed_2690.
- Nicotinate D-ribonucleoside <=> Nicotinate. Nicotinate D-ribonucleoside + Orthophosphate <=> Nicotinate + alpha-D-Ribose 1-phosphate + H+ (R02295, EC 2.4.2.1). Catalysed by purine-nucleoside phosphorylase: Smed_3341.
- NAD+ <=> NADP+. ATP + NAD+ <=> ADP + NADP+ (R00104, EC 2.7.1.23). Catalysed by NAD+ kinase: Smed_0963.
